Transport, Outer Membrane Porin in an organism or community that the file does not name
Subsystem of ModelinRefCondition_oaa_c (bgoli/cbmpy-dev), a genome-scale metabolic model of an organism or community that the file does not name. It holds 44 reactions.
The model file names no subsystems; reactions are grouped by the subsystem or pathway that their identifiers have in BiGG, VMH, KEGG or MetaCyc, so a group may be only a fragment of its pathway.

1. calcium (Ca+2) transport via diffusion (extracellular to periplasm), EC 3.6.3.8
   Calcium [extracellular space] <=> Calcium [periplasm]

2. L-glutamate transport via diffusion (extracellular to periplasm)
   L-Glutamate [extracellular space] <=> L-Glutamate [periplasm]

3. Glycine transport via diffusion (extracellular to periplasm)
   Glycine [extracellular space] <=> Glycine [periplasm]

4. L-glutamine transport via diffusion (extracellular to periplasm)
   L-Glutamine [extracellular space] <=> L-Glutamine [periplasm]

5. iron (II) transport via diffusion (extracellular to periplasm)
   Fe2+ [extracellular space] <=> Fe2+ [periplasm]

6. molybdate transport via diffusion (extracellular to periplasm)
   Molybdate [extracellular space] <=> Molybdate [periplasm]

7. H2O transport via diffusion (extracellular to periplasm)
   H2O [extracellular space] <=> H2O [periplasm]

8. proton transport via diffusion (extracellular to periplasm)
   H+ [extracellular space] <=> H+ [periplasm]

9. Malate transport via diffusion (extracellular to periplasm)
   L-Malate [extracellular space] <=> L-Malate [periplasm]

10. pyruvate transport via diffusion (extracellular to periplasm)
   Pyruvate [extracellular space] <=> Pyruvate [periplasm]

11. alpha-ketoglutarate transport via diffusion (extracellular to periplasm)
   2-Oxoglutarate [extracellular space] <=> 2-Oxoglutarate [periplasm]

12. hydrogen transport
   H2 [extracellular space] <=> H2 [periplasm]

13. sucrose transport transport via diffusion (extracellular to periplasm)
   Sucrose [extracellular space] <=> Sucrose [periplasm]

14. glucose transport via diffusion (extracellular to periplasm)
   D-Glucose [extracellular space] <=> D-Glucose [periplasm]

15. L-leucine transport via diffusion (extracellular to periplasm)
   L-Leucine [extracellular space] <=> L-Leucine [periplasm]

16. copper (Cu+2) transport via diffusion (extracellular to periplasm)
   Cu2+ [extracellular space] <=> Cu2+ [periplasm]

17. L-alanine transport via diffusion (extracellular to periplasm)
   L-Alanine [extracellular space] <=> L-Alanine [periplasm]

18. ammonia transport via diffusion (extracellular to periplasm)
   Ammonium [extracellular space] <=> Ammonium [periplasm]

19. L-arginine transport via diffusion (extracellular to periplasm)
   L-Arginine [extracellular space] <=> L-Arginine [periplasm]

20. sulfate transport via diffusion (extracellular to periplasm)
   Sulfate [extracellular space] <=> Sulfate [periplasm]

21. spermidine transport via diffusion (extracellular to periplasm)
   Spermidine [extracellular space] <=> Spermidine [periplasm]

22. L-proline transport via diffusion (extracellular to periplasm)
   L-Proline [extracellular space] <=> L-Proline [periplasm]

23. putrescine transport via diffusion (extracellular to periplasm)
   Putrescine [extracellular space] <=> Putrescine [periplasm]

24. Ethanol transport via diffusion (extracellular to periplasm)
   Ethanol [extracellular space] <=> Ethanol [periplasm]

25. L-histidine transport via diffusion (extracellular to periplasm)
   L-Histidine [extracellular space] <=> L-Histidine [periplasm]

26. oxygen transport via diffusion (extracellular to periplasm)
   O2 [extracellular space] <=> O2 [periplasm]

27. iron (III) transport via diffusion (extracellular to periplasm)
   Fe3+ [extracellular space] <=> Fe3+ [periplasm]

28. acetate transport via diffusion (extracellular to periplasm)
   Acetate [extracellular space] <=> Acetate [periplasm]

29. Manganese (Mn+2) transport via diffusion (extracellular to periplasm)
   Mn2+ [extracellular space] <=> Mn2+ [periplasm]

30. sodium transport via diffusion (extracellular to periplasm)
   Sodium [extracellular space] <=> Sodium [periplasm]

31. L-lysine transport via diffusion (extracellular to periplasm)
   L-Lysine [extracellular space] <=> L-Lysine [periplasm]

32. Urea transport via diffusion (extracellular to periplasm)
   Urea [extracellular space] <=> Urea [periplasm]

33. nitrate transport via diffusion (extracellular to periplasm)
   Nitrate [extracellular space] <=> Nitrate [periplasm]

34. fumarate transport via diffusion (extracellular to periplasm)
   Fumarate [extracellular space] <=> Fumarate [periplasm]

35. D-fructose transport via diffusion (extracellular to periplasm)
   D-Fructose [extracellular space] <=> D-Fructose [periplasm]

36. cobalt (Co+2) transport via diffusion (extracellular to periplasm)
   Co2+ [extracellular space] <=> Co2+ [periplasm]

37. succinate transport via diffusion (extracellular to periplasm)
   Succinate [extracellular space] <=> Succinate [periplasm]

38. Cyanate transport via diffusion (extracellular to periplasm)
   Cyanate [extracellular space] <=> Cyanate [periplasm]

39. phosphate transport via diffusion (extracellular to periplasm)
   Phosphate [extracellular space] <=> Phosphate [periplasm]

40. citrate transport via diffusion (extracellular to periplasm)
   Citrate [extracellular space] <=> Citrate [periplasm]

41. L-serine transport via diffusion (extracellular to periplasm)
   L-Serine [extracellular space] <=> L-Serine [periplasm]

42. CO2 transport via diffusion (extracellular to periplasm)
   CO2 [extracellular space] <=> CO2 [periplasm]

43. zinc (Zn+2) transport via diffusion (extracellular to periplasm)
   Zinc [extracellular space] <=> Zinc [periplasm]

44. magnesium (Mg+2) transport via diffusion (extracellular to periplasm)
   magnesium [extracellular space] <=> magnesium [periplasm]